Yersinia pestis Pestoides F SEED model (ModelSEED/ProjectNotebooks), a genome-scale metabolic model of Yersinia pestis Pestoides F: subsystems with one or two reactions

- NAD + (S)-3-Hydroxybutyryl-CoA <-> NADH + H+ + Acetoacetyl-CoA in the cytosol. (S)-3-Hydroxybutanoyl-CoA:NAD+ oxidoreductase (EC 1.1.1.35), encoded by peg.2049 or peg.3327.
- (S)-3-Hydroxybutyryl-CoA <-> (R)-3-Hydroxybutanoyl-CoA in the cytosol. (S)-3-Hydroxybutanoyl-CoA 3-epimerase (EC 5.1.2.3), encoded by peg.2049 or peg.3327.
Subsystem: Acetyl-CoA fermentation to Butyrate

- H+ + 4-Carboxymuconolactone -> CO2 + 3-oxoadipate-enol-lactone in the cytosol. 4-Carboxymuconolactone carboxy-lyase (EC 4.1.1.44), encoded by peg.431.
Subsystem: Protocatechuate branch of beta-ketoadipate pathway

- H2O + UDP-N-acetylglucosamine <-> UDP + N-Acetyl-D-mannosamine in the cytosol. UDP-N-acetyl-D-glucosamine 2-epimerase (EC 5.1.3.14), encoded by peg.3419.
- ATP + N-Acetyl-D-mannosamine <-> ADP + N-Acetylmannosamine 6-phosphate in the cytosol. ATP:N-acyl-D-mannosamine 6-phosphotransferase (EC 2.7.1.60), encoded by peg.2154.
Subsystem: CMP-N-acetylneuraminate Biosynthesis

- Glucose-1-phosphate + TTP <-> PPi + dTDPglucose in the cytosol. dTTP:alpha-D-glucose-1-phosphate thymidylyltransferase (EC 2.7.7.24), encoded by peg.3416.
- dTDPglucose -> H2O + dTDP-4-oxo-6-deoxy-D-glucose in the cytosol. dTDPglucose 4,6-hydro-lyase (EC 4.2.1.46), encoded by peg.3417.
Subsystem: dTDP-rhamnose synthesis

- H2O + Chitobiose <-> 2 N-Acetyl-D-glucosamine in the cytosol. Hexosaminidase (EC 3.2.1.52), encoded by peg.2613 and peg.2614.
- H2O + N-Acetyl-D-glucosamine 6-phosphate <-> Acetate + D-Glucosamine phosphate in the cytosol. N-Acetyl-D-glucosamine-6-phosphate amidohydrolase (EC 3.5.1.25), encoded by peg.2620 or peg.825.
Subsystem: Chitin and N-acetylglucosamine utilization

- ATP + Glycerone <-> ADP + Glycerone-phosphate in the cytosol. ATP:glycerone phosphotransferase (EC 2.7.1.29), encoded by peg.2976 and peg.2977.
Subsystem: Dihydroxyacetone kinases

- GDP-mannose -> H2O + GDP-4-dehydro-D-rhamnose in the cytosol. GDPmannose 4,6-hydro-lyase (EC 4.2.1.47), encoded by peg.2725 and peg.2726.
- NADP + GDP-L-fucose <-> NADPH + H+ + GDP-4-dehydro-D-rhamnose in the cytosol. GDP-L-fucose:NADP+ 4-oxidoreductase (3,5-epimerizing) (EC 1.1.1.271), encoded by peg.2724.
Subsystem: Colanic acid biosynthesis

- ATP + meso-2,6-Diaminopimelate + UDP-N-acetylmuramoyl-L-alanyl-D-glutamate -> ADP + Phosphate + H+ + UDP-N-acetylmuramoyl-L-alanyl-D-gamma-glutamyl-meso-2-6-diaminopimelate in the cytosol. UDP-N-acetylmuramoyl-L-alanyl-D-glutamate:meso-2,6- (EC 6.3.2.13), encoded by peg.3049.
Subsystem: Methicillin resistance in Staphylococci

- Xylose <-> D-Lyxulose in the cytosol. D-Xylose ketol-isomerase (EC 5.3.1.5), encoded by peg.3703.
Subsystem: Xylose utilization

- NAD + D-mannitol-1-phosphate <-> NADH + H+ + D-fructose-6-phosphate in the cytosol. D-Mannitol-1-phosphate:NAD+ 5-oxidoreductase (EC 1.1.1.17), encoded by peg.209.
Subsystem: Mannitol Utilization

- L-Lysine <-> L-beta-Lysine in the cytosol. L-Lysine 2,3-aminomutase (EC 5.4.3.2), encoded by peg.3549.
Subsystem: Lysine degradation

- ATP + D-Tagatose 6-phosphate <-> ADP + D-Tagatose 1,6-biphosphate in the cytosol. ATP:D-tagatose-6-phosphate 1-phosphotransferase (EC 2.7.1.11), encoded by peg.2407 or peg.3746.
Subsystem: D-Tagatose and Galactitol Utilization

- H2O + Methacrylyl-CoA <-> (S)-3-Hydroxyisobutyryl-CoA in the cytosol. (S)-3-Hydroxyisobutyryl-CoA hydro-lyase (EC 4.2.1.17), encoded by peg.1584 or peg.2049 or peg.3327.
- NAD + 3-Hydroxyisobutyrate <-> NADH + H+ + 3-Oxo-2-methylpropanoate in the cytosol. 3-Hydroxy-2-methylpropanoate:NAD+ oxidoreductase (EC 1.1.1.31), encoded by peg.2049 or peg.3327 or peg.430.
Subsystem: Valine degradation

- ATP + D-fructose-1-phosphate <-> ADP + D-fructose-1,6-bisphosphate in the cytosol. ATP:D-fructose-1-phosphate 6-phosphotransferase (EC 2.7.1.56), encoded by peg.2407.
Subsystem: Fructose utilization

- L-Arabinose <-> L-Ribulose in the cytosol. L-Arabinose ketol-isomerase (EC 5.3.1.4), encoded by peg.1017.
- ATP + L-Ribulose <-> ADP + L-ribulose-5-phosphate in the cytosol. ATP:L-ribulose 5-phosphotransferase (EC 2.7.1.16), encoded by peg.1016.
Subsystem: L-Arabinose utilization

- ATP + CoA + Acetate + H+ <-> PPi + AMP + Acetyl-CoA in the cytosol. Acetate:CoA ligase (AMP-forming) (EC 6.2.1.1), encoded by peg.3644.
Subsystem: Protein Acetylation and Deacetylation in Bacteria

- H2O + Inositol 1-phosphate -> Phosphate + H+ + L-Inositol in the cytosol. myo-Inositol 1-phosphate phosphahydrolase (EC 3.1.3.25), encoded by peg.2264.
Subsystem: Di-Inositol-Phosphate biosynthesis

- PPi + Propinol adenylate -> ATP + H+ + Propionate in the cytosol. Propanoate:CoA ligase (AMP-forming) (EC 6.2.1.1), encoded by peg.3644.
- CoA + Propinol adenylate -> AMP + Propionyl-CoA in the cytosol. Propinol adenylate:CoA ligase (AMP-forming) (EC 6.2.1.1), encoded by peg.3644.
Subsystem: Methylcitrate cycle

- H2O + Arbutin-6P <-> Quinol + beta-D-Glucose 6-phosphate in the cytosol. Arbutin 6-phosphate glucohydrolase (EC 3.2.1.86), encoded by peg.2447 or peg.275.
- H2O + Salicin-6P <-> beta-D-Glucose 6-phosphate + Saligenin in the cytosol. Salicin 6-phosphate glucohydrolase (EC 3.2.1.86), encoded by peg.2447 or peg.275.
Subsystem: Beta-Glucoside Metabolism

- 2 O2- -> O2 + H2O2 in the cytosol. Superoxide:superoxide oxidoreductase (EC 1.15.1.1), encoded by peg.215 or peg.902.
- 2 H2O2 -> 2 H2O + O2 in the cytosol. hydrogen-peroxide:hydrogen-peroxide oxidoreductase (EC 1.11.1.6), encoded by peg.2493 or peg.3002.
Subsystem: Protection from Reactive Oxygen Species

- H2O + NAD + L-Lactaldehyde <-> NADH + 2 H+ + L-Lactate in the cytosol. (S)-lactaldehyde:NAD+ oxidoreductase (EC 1.2.1.22), encoded by peg.3573.
Subsystem: L-fucose utilization

- CoA + 2-Oxobutyrate <-> Formate + Propionyl-CoA in the cytosol. Acetyl-CoA:formate C-acetyltransferase (EC 2.3.1.54), encoded by peg.2324.
- ATP + H+ + Propionate <-> ADP + Propionyl phosphate in the cytosol. ATP:acetate phosphotransferase (EC 2.7.2.1), encoded by peg.2008.
Subsystem: Threonine anaerobic catabolism gene cluster

- ATP + D-fructose-6-phosphate <-> ADP + D-fructose-1,6-bisphosphate in the cytosol. ATP:D-fructose-6-phosphate 1-phosphotransferase (EC 2.7.1.11), encoded by peg.3746.
Subsystem: Hexitol degradation

- Sedoheptulose 1,7-bisphosphate <-> Glycerone-phosphate + D-Erythrose4-phosphate in the cytosol. Sedoheptulose 1,7-bisphosphate D-glyceraldehyde-3-phosphate-lyase (EC 4.1.2.13), encoded by peg.751.
Subsystem: Calvin-Benson cycle

- 4-Hydroxy-2-oxoglutarate <-> Pyruvate + Glyoxalate in the cytosol. 4-Hydroxy-2-oxoglutarate glyoxylate-lyase (EC 4.1.3.16), encoded by peg.1164.
- H2O + Acetyl-CoA + Glyoxalate -> CoA + H+ + L-Malate in the cytosol. L-Malate glyoxylate-lyase (CoA-acetylating) (EC 2.3.3.9), encoded by peg.351.
Subsystem: Glyoxylate bypass

- CO2 + Acetyl-CoA + H+ + Reducedferredoxin <-> CoA + Pyruvate + Oxidizedferredoxin in the cytosol. rxn05938 (EC 1.2.7.1), encoded by peg.949.
Subsystem: Pyruvate:ferredoxin oxidoreductase

- H2O + 2 NAD + UDP-glucose <-> 2 NADH + 3 H+ + UDPglucuronate in the cytosol. UDPglucose:NAD+ oxidoreductase (EC 1.1.1.22), encoded by peg.1085.
Subsystem: Lipid A-Ara4N pathway ( Polymyxin resistance )

- 2 Cytochrome c3+ + L-Lactate <-> Pyruvate + 2 H+ + 2 Cytochrome c2+ in the cytosol. (S)-Lactate:ferricytochrome-c 2-oxidoreductase (EC 1.1.2.3), encoded by peg.1485.
- 2 Cytochrome c3+ + D-Lactate <-> Pyruvate + 2 H+ + 2 Cytochrome c2+ in the cytosol. (R)-Lactate:ferricytochrome-c 2-oxidoreductase (EC 1.1.2.4), encoded by peg.2521.
Subsystem: Respiratory dehydrogenases 1

- ATP + L-Glutamate + H+ + tRNA-Glu -> PPi + AMP + L-Glutamyl-tRNA-Glu in the cytosol. L-Glutamate:tRNA(Glu) ligase (AMP-forming) (EC 6.1.1.17), encoded by peg.2123.
Subsystem: Glu-tRNA(Gln) transamidation

- H2O + GTP -> Formate + H+ + 7,8-Dihydroneopterin 3'-triphosphate in the cytosol. GTP 7,8-8,9-dihydrolase (EC 3.5.4.16), encoded by peg.1547.
Subsystem: tRNA modification Archaea Henri

- ATP + Cob(I)yrinate diamide <-> Triphosphate + Adenosyl cobyrinate diamide in the cytosol. ATP:cob(I)yrinic acid-a,c-diamide Cobeta-adenosyltransferase (EC 2.5.1.17), encoded by peg.1052.
Subsystem: Cobalamin synthesis

- H2O + Bactoprenyl diphosphate -> Phosphate + H+ + Undecaprenylphosphate in the cytosol. Undecaprenyl-diphosphate phosphohydrolase (EC 3.6.1.27), encoded by peg.603.
Subsystem: Teichoic and lipoteichoic acids biosynthesis

- ATP + D-Ribose <-> ADP + ribose-5-phosphate in the cytosol. ATP:D-ribose 5-phosphotransferase (EC 2.7.1.15), encoded by peg.1390 or (peg.3817 and peg.3818) or peg.403.
- ribose-5-phosphate <-> D-Ribulose5-phosphate in the cytosol. D-Ribose-5-phosphate ketol-isomerase (EC 5.3.1.6), encoded by peg.2414 or peg.2973 or peg.756.
Subsystem: D-ribose utilization

- Isopentenyldiphosphate + DMAPP -> PPi + Geranyldiphosphate in the cytosol. Dimethylallyl-diphosphate:isopentenyl-diphosphate (EC 2.5.1.1), encoded by peg.3494.
- Isopentenyldiphosphate + Geranyldiphosphate -> PPi + Farnesyldiphosphate in the cytosol. Geranyl-diphosphate:isopentenyl-diphosphate geranyltrans-transferase (EC 2.5.1.1), encoded by peg.3494.
Subsystem: Carotenoids

- NAD + D-Lactate <-> NADH + Pyruvate + H+ in the cytosol. (R)-Lactate:NAD+ oxidoreductase (EC 1.1.1.28), encoded by peg.953.
Subsystem: Fermentations: Lactate

- H2O + dUTP -> PPi + dUMP in the cytosol. dUTP nucleotidohydrolase (EC 3.6.1.19), encoded by peg.3776.
Subsystem: Nudix proteins (nucleoside triphosphate hydrolases)

- H2O + 10-Formyltetrahydrofolate -> Formate + H+ + Tetrahydrofolate in the cytosol. 10-Formyltetrahydrofolate amidohydrolase (EC 3.5.1.10), encoded by peg.1088.
- ATP + 5-Formyltetrahydrofolate -> ADP + Phosphate + 5-10-Methenyltetrahydrofolate in the cytosol. 5-Formyltetrahydrofolate cyclo-ligase (ADP-forming) (EC 6.3.3.2), encoded by peg.758.
Subsystem: One-carbon metabolism by tetrahydropterines

- UDP-glucose <-> UDP-galactose in the cytosol. UDPglucose 4-epimerase (EC 5.1.3.2), encoded by peg.2559.
Subsystem: N-linked Glycosylation in Bacteria

- H2O + Maltose <-> 2 D-Glucose in the cytosol. alpha-D-Glucoside glucohydrolase (EC 3.2.1.20), encoded by peg.2810 or peg.815.
Subsystem: Maltose and Maltodextrin Utilization

- L-Alanine + Glyoxalate <-> Pyruvate + Glycine in the cytosol. L-Alanine:glyoxylate aminotransferase (EC 2.6.1.44), encoded by peg.2859 or peg.2862.
Subsystem: Pyruvate Alanine Serine Interconversions

- H2O + Melibiose <-> D-Glucose + Galactose in the cytosol. alpha-D-Glucoside glucohydrolase (EC 3.2.1.20), encoded by peg.1473.
Subsystem: Fructooligosaccharides(FOS) and Raffinose Utilization

- H+ + Prephenate -> H2O + CO2 + Phenylpyruvate in the cytosol. Prephenate hydro-lyase (decarboxylating) (EC 4.2.1.51), encoded by peg.2891 or peg.2981.
Subsystem: Phenylalanine synthesis

- ATP + Glycerate <-> ADP + 3-Phosphoglycerate in the cytosol. ATP:(R)-glycerate 3-phosphotransferase (EC 2.7.1.31), encoded by peg.3287.
- NAD + Glycerol <-> NADH + H+ + D-Glyceraldehyde in the cytosol. Glycerol:NAD+ oxidoreductase (EC 1.1.1.1), encoded by peg.1081 or peg.444.
Subsystem: Glycerolipid and Glycerophospholipid Metabolism in Bacteria

- ATP + L-Glutamate + L-Cysteine -> ADP + Phosphate + H+ + gamma-Glutamylcysteine in the cytosol. L-Glutamate:L-cysteine gamma-ligase (ADP-forming) (EC 6.3.2.2), encoded by peg.3019.
- ATP + Glycine + gamma-Glutamylcysteine -> ADP + Phosphate + GSH + H+ in the cytosol. gamma-L-Glutamyl-L-cysteine:glycine ligase (ADP-forming) (EC 6.3.2.3), encoded by peg.738.
Subsystem: Glutathione synthesis

- Pyruvate + L-Serine <-> L-Alanine + Hydroxypyruvate in the cytosol. L-Serine:pyruvate aminotransferase (EC 2.6.1.51), encoded by peg.2859 or peg.2862.
- H2O + 5-10-Methenyltetrahydrofolate <-> H+ + 10-Formyltetrahydrofolate in the cytosol. 5,10-Methenyltetrahydrofolate 5-hydrolase(decyclizing) (EC 3.5.4.9), encoded by peg.2695.
Subsystem: Serine-glyoxylate cycle

- L-ribulose-5-phosphate <-> D-Xylulose5-phosphate in the cytosol. L-ribulose-5-phosphate 4-epimerase (EC 5.1.3.4), encoded by peg.1036 or peg.2996.
Subsystem: L-ascorbate utilization (and related gene clusters)

- H2O + Trehalose 6-phosphate <-> D-Glucose + D-glucose-6-phosphate in the cytosol. alpha,alpha-Trehalose-6-phosphate phosphoglucohydrolase (EC 3.2.1.93), encoded by peg.475.
Subsystem: Trehalose Uptake and Utilization

- Phosphate + H+ + Propionyl-CoA <-> CoA + Propionyl phosphate in the cytosol. acetyl-CoA:phosphate acetyltransferase (EC 2.3.1.8), encoded by peg.2009.
Subsystem: Propanediol utilization

- NAD + Formate -> NADH + CO2 in the cytosol. Formate:NAD+ oxidoreductase (EC 1.2.1.2), encoded by peg.216 or peg.219 or peg.220 or peg.3857.
Subsystem: Formate dehydrogenase

- Uracil + ribose-5-phosphate <-> H2O + Pseudouridine 5'-phosphate in the cytosol. Uracil hydro-lyase (adding D-ribose 5-phosphate) (EC 4.2.1.70), encoded by (peg.1053 and peg.1902 and peg.2887 and peg.3091) or (peg.2031 and peg.3475).
Subsystem: tRNA processing

- H2O + 2 H+ + Urea -> CO2 + 2 NH3 in the cytosol. Urea amidohydrolase (EC 3.5.1.5), encoded by peg.1671 and peg.1672 and peg.1673.
Subsystem: Transport of Nickel and Cobalt

- Isocitrate <-> Succinate + Glyoxalate in the cytosol. Isocitrate glyoxylate-lyase (EC 4.1.3.1), encoded by peg.352.
Subsystem: Glyoxylate Synthesis